One subsystem of bin74.mdl (vicru93/Community-scale-metabolic-modelling-in-AD), a genome-scale metabolic model of an organism or community that the file does not name: 5 reactions and 10 genes.
The model file names no subsystems; reactions are grouped by the subsystem or pathway that their identifiers have in BiGG, VMH, KEGG or MetaCyc, so a group may be only a fragment of its pathway.

1. 2,5-Diaminopyrimidine nucleoside triphosphate mutase, EC 3.5.4.16
   2,5-Diaminopyrimidine nucleoside triphosphate ⇌ 2,5-Diamino-6-(5'-triphosphoryl-3',4'-trihydroxy-2'-oxopentyl)- amino-4-oxopyrimidine  (cytosol)
   Genes: bin74.fa_assembly.RAST.CDS.2042 and bin74.fa_assembly.RAST.CDS.2042_mRNA

2. 2-Amino-4-hydroxy-6-(erythro-1,2,3-trihydroxypropyl) dihydropteridine triphosphate hydrolase, EC 3.5.4.16
   2,5-Diamino-6-(5'-triphosphoryl-3',4'-trihydroxy-2'-oxopentyl)- amino-4-oxopyrimidine → H2O + 7,8-Dihydroneopterin 3'-triphosphate  (cytosol)
   Genes: bin74.fa_assembly.RAST.CDS.2299 and bin74.fa_assembly.RAST.CDS.2369

3. 7,8-dihydroneopterin 3'-triphosphate acetaldehyde-lyase (6-carboxy-5,6,7,8-tetrahydropterin and triphosphate-forming), EC 4.1.2.50
   H2O + 7,8-Dihydroneopterin 3'-triphosphate ⇌ H+ + Acetaldehyde + Triphosphate + 2-amino-4-oxo-3,4,5,6,7,8-hexahydropteridine-6-carboxylate  (cytosol)
   Genes: bin74.fa_assembly.RAST.CDS.2721_mRNA and bin74.fa_assembly.RAST.CDS.2721

4. 6-carboxy-5,6,7,8-tetrahydropterin ammonia-lyase, EC 4.3.99.3
   H+ + 2-amino-4-oxo-3,4,5,6,7,8-hexahydropteridine-6-carboxylate → NH3 + 2-amino-4-oxo-4,7-dihydro-3H-pyrrolo[2,3-d]pyrimidine-5-carboxylate  (cytosol)
   Genes: bin74.fa_assembly.RAST.CDS.2720_mRNA and bin74.fa_assembly.RAST.CDS.2720

5. 7-carboxy-7-carbaguanine:ammonia ligase (ADP-forming), EC 6.3.4.20
   ATP + NH3 + 2-amino-4-oxo-4,7-dihydro-3H-pyrrolo[2,3-d]pyrimidine-5-carboxylate → H2O + ADP + Phosphate + H+ + 7-Cyano-7-deazaguanine  (cytosol)
   Genes: bin74.fa_assembly.RAST.CDS.2718 and bin74.fa_assembly.RAST.CDS.2718_mRNA

Genes: bin74.fa_assembly.RAST.CDS.2299, bin74.fa_assembly.RAST.CDS.2369, bin74.fa_assembly.RAST.CDS.2042, bin74.fa_assembly.RAST.CDS.2042_mRNA, bin74.fa_assembly.RAST.CDS.2718, bin74.fa_assembly.RAST.CDS.2718_mRNA, bin74.fa_assembly.RAST.CDS.2720_mRNA, bin74.fa_assembly.RAST.CDS.2720, bin74.fa_assembly.RAST.CDS.2721_mRNA, bin74.fa_assembly.RAST.CDS.2721

Subsystem: Folate biosynthesis